One subsystem of Generated by homology with MetaCyc database (JunGeng/Microbiota-D3), a genome-scale metabolic model of Pseudocoprococcus catus: 4 reactions and 4 genes.

reaction | equation | compartment | EC | gene rule | PMID
fumarase;fumarate hydratase;fumarase C;fumarase A;fumarase B | (S)-malate ⇌ fumarate + H2O | system | 4.2.1.2 | WP_117528542.1 | -
citrate synthase | acetyl-CoA + oxaloacetate + H2O → citrate + CoA + H+ | system | 2.3.3.16, 2.3.3.1 | WP_117529307.1 | -
isocitrate dehydrogenase;NADP-dependent isocitrate dehydrogenase;NADP+-dependent isocitrate dehydrogenase | NADP+ + D-threo-isocitrate ⇌ 2-oxoglutarate + CO2 + NADPH | system | 1.1.1.42 | WP_117526645.1 | -
succinate dehydrogenase (quinone) | ETR-Quinones + succinate → ETR-Quinols + fumarate | system | 1.3.5.1 | WP_015512812.1 | -

Subsystem: TCA cycle VII (acetate-producers)